2702.329 (emmamglass/bacterialvaginosis_interactions): Terpenoid backbone biosynthesis
Organism: Gardnerella vaginalis
9 reactions and 7 genes.
The model file names no subsystems; reactions are grouped by the subsystem or pathway that their identifiers have in BiGG, VMH, KEGG or MetaCyc, so a group may be only a fragment of its pathway.
Identifiers like tfr:BR63_04245 are KEGG genes, often of other species, which seem to stand in for this genome's matching genes.

1. (E)-4-hydroxy-3-methylbut-2-en-1-yl diphosphate reductase, EC 1.17.1.2
   1-Hydroxy-2-methyl-2-butenyl 4-diphosphate + NADH + H+ → H2O + NAD + DMAPP  (cytosol)
   Genes: tfr:BR63_04245

2. Isopentenylpyrophosphate Isomerase, EC 5.3.3.2
   Isopentenyldiphosphate ⇌ DMAPP  (cytosol)
   Genes: gvg:HMPREF0421_21151 or piv:NCTC13079_01562

3. (2E,6E)-farnesyl diphosphate synthetase, EC 2.5.1.1
   Isopentenyldiphosphate + DMAPP → PPi + H+ + Geranyldiphosphate  (cytosol)
   Genes: gvg:HMPREF0421_20604

4. (2E,6E)-farnesyl diphosphate synthase, EC 2.5.1.10
   Geranyldiphosphate + Isopentenyldiphosphate → Farnesyldiphosphate + PPi + H+  (cytosol)
   Genes: gvg:HMPREF0421_20604

5. Trans,Trans-Farnesyl-Diphosphate:Isopentenyl-Diphosphate Farnesyltranstransferase, EC 2.5.1.29
   Isopentenyldiphosphate + Farnesyldiphosphate → Geranylgeranyl diphosphate + PPi + H+  (cytosol)
   Genes: gvg:HMPREF0421_20604

6. (E)-4-hydroxy-3-methylbut-2-en-1-yl diphosphate reductase, EC 1.17.1.2
   NADPH + H+ + 1-Hydroxy-2-methyl-2-butenyl 4-diphosphate → H2O + NADP + Isopentenyldiphosphate  (cytosol)
   Genes: tfr:BR63_04245

7. Di-Trans,Poly-Cis-Decaprenyl-Diphosphate:Isopentenyl-Diphosphate, EC 2.5.1.31
   trans,trans,cis-Geranylgeranyl diphosphate + 7 Isopentenyldiphosphate → 7 PPi + 7 H+ + Bactoprenyl diphosphate  (cytosol)
   Genes: gvg:HMPREF0421_20508

8. Hydroxymethylglutaryl-Coa Reductase, EC 1.1.1.88
   Mevalonic acid + 2 NAD + CoA ⇌ HMG-CoA + 2 NADH + 2 H+  (cytosol)
   Genes: gvg:HMPREF0421_21108

9. Atp:(R)-5-Diphosphomevalonate Carboxy-Lyase (Adding Atp; Isopentenyl-Diphosphate-Forming), EC 4.1.1.33
   5-diphosphomevalonate + ATP → Isopentenyldiphosphate + ADP + Phosphate + CO2  (cytosol)
   Genes: gvg:HMPREF0421_21152